One subsystem of Ruminococcus_lactaris (ChildrenGutMicrobialGEMs), a genome-scale metabolic model of [Ruminococcus] lactaris: 5 reactions.

- 2 H+ + Carbamate <-> CO2 + NH3 in the cyrosol. carbamate hydro-lyase (EC 3.5.1.110), encoded by unknown gene.
- H2O + NAD + Nitrous oxide -> 2 H+ + NADH + 2 NO in the cyrosol. Nitrous-oxide:(acceptor) oxidoreductase (NO-forming) (EC 1.7.1.14), encoded by unknown gene.
- H2O + Cytochrome c3+ + NO -> 2 H+ + Cytochrome c2+ + Nitrite in the cyrosol. Ferrocytochrome-c:oxygen oxidoreductase (EC 1.7.2.1), encoded by unknown gene.
- 8 H+ + 6 Reducedferredoxin + Nitrite -> 2 H2O + NH3 + 6 Oxidizedferredoxin in the cyrosol. Ammonia:ferredoxin oxidoreductase (EC 1.7.7.1), encoded by unknown gene.
- 6 H+ + 16 ADP + 16 Phosphate + 2 NH3 + 8 Oxidizedferredoxin + H2 -> 16 ATP + 16 H2O + 8 Reducedferredoxin + N2 in the cyrosol. reduced ferredoxin:dinitrogen oxidoreductase (ATP-hydrolysing) (EC 1.18.6.1), encoded by unknown gene.

Subsystem: Nitrogen metabolism